L-methionine degradation II in an organism or community that the file does not name
Subsystem of Cecum.out.p_ctg.gfa.seq.fa.len.linear.fa.bin.852 (ParkinsonLab/ChickenGIT_modeling), a genome-scale metabolic model of an organism or community that the file does not name. It holds 4 reactions and 1 gene.

1. L-methionine methanethiol-lyase (deaminating;2-oxobutanoate-forming), EC 4.4.1.11
   H2O + L-Methionine -> NH3 + MTTL + 2-Oxobutyrate  (cytosol)
   Genes: sequence_4_128997_130256

2. Selenomethionine methanethiol-lyase (deaminating), EC 4.4.1.1, 4.2.1.15
   H2O + Selenomethionine <-> NH3 + 2-Oxobutyrate + Methaneselenol  (cytosol)
   Genes: sequence_4_128997_130256

3. L-methionine methanethiol-lyase, EC 4.4.1.11
   L-Methionine <-> MTTL + 2-Aminobut-2-enoate  (cytosol)
   Genes: sequence_4_128997_130256

4. 2-Aminobut-2-enoate aminohydrolase (spontaneous), EC 4.4.1.1, 4.2.1.15
   H2O + 2-Aminobut-2-enoate -> NH3 + 2-Oxobutyrate  (cytosol)
   Genes: sequence_4_128997_130256